AGORA2 Enterococcus faecalis HEF39: Exchange/demand reaction
Organism: Enterococcus faecalis HEF39
180 reactions and 124 genes.

- ATP + H2O -> ADP + H+ + phosphate in the cytosol. Demand for ATP, Cytosolic, no gene assigned.
- -> DNA replication in the cytosol. DNA replication, encoded by unknown gene and SC5_RS10715 and SC5_RS03740 and SC5_RS11070 and SC5_RS17050 and SC5_RS10630 and SC5_RS08550 and SC5_RS03720 and unknown gene and SC5_RS16925 and SC5_RS11075 and SC5_RS06980 and SC5_RS03715 and (SC5_RS11230 or SC5_RS18335) and SC5_RS10770 and (SC5_RS03750 or SC5_RS05875 or SC5_RS0103330 or SC5_RS05925) and (SC5_RS07685 or SC5_RS09755) and SC5_RS10710 and SC5_RS14115 and SC5_RS15400 and SC5_RS03735 and SC5_RS06975 and SC5_RS15490.
- -> Protein biosynthesis in the cytosol. Protein biosynthesis, encoded by SC5_RS08215 and (SC5_RS15020 or SC5_RS13530) and SC5_RS04650 and SC5_RS12580 and SC5_RS04900 and SC5_RS09230 and SC5_RS04635 and SC5_RS14215 and (SC5_RS12190 or SC5_RS06310 or SC5_RS06090 or SC5_RS08570) and SC5_RS03930 and SC5_RS07000 and SC5_RS15590 and SC5_RS07835 and SC5_RS10260 and SC5_RS16810 and (SC5_RS15255 or SC5_RS06320 or SC5_RS15580 or SC5_RS17390) and SC5_RS06995 and SC5_RS04655 and SC5_RS04685 and SC5_RS17485 and SC5_RS04640 and SC5_RS17040 and SC5_RS03755 and SC5_RS04875 and SC5_RS08955 and SC5_RS04725 and SC5_RS03745 and SC5_RS04675 and SC5_RS04570 and SC5_RS15185 and SC5_RS04660 and SC5_RS13750 and SC5_RS08960 and SC5_RS07910 and SC5_RS06990 and SC5_RS12585 and SC5_RS04600 and SC5_RS13895 and SC5_RS04630 and SC5_RS07360 and unknown gene and SC5_RS14100 and SC5_RS08205 and SC5_RS04665 and SC5_RS04625 and SC5_RS16245 and SC5_RS13930 and SC5_RS03765 and SC5_RS15190 and SC5_RS04695 and SC5_RS13925 and SC5_RS04605 and SC5_RS08375 and SC5_RS13970 and SC5_RS11595 and SC5_RS16785 and SC5_RS04690 and SC5_RS04575 and SC5_RS07840 and SC5_RS04730 and SC5_RS17480 and SC5_RS15195 and SC5_RS04645 and SC5_RS04740 and SC5_RS17005 and SC5_RS03710 and SC5_RS04620 and SC5_RS03920 and (SC5_RS06525 or SC5_RS11805) and SC5_RS04610 and SC5_RS04720 and SC5_RS04700 and SC5_RS12265 and SC5_RS04615 and (SC5_RS04150 or SC5_RS03500) and (SC5_RS06305 or SC5_RS04670 or SC5_RS17385) and SC5_RS04680.
- -> RNA transcription in the cytosol. RNA transcription, encoded by SC5_RS09705 and unknown genes and SC5_RS09340 and SC5_RS12270 and SC5_RS03705 and SC5_RS04735 and SC5_RS10805 and SC5_RS17510 and SC5_RS10635 and SC5_RS09335 and SC5_RS17515 and SC5_RS16930.
Boundary reactions, cytosol, leaves the system: 2-(Hydroxymethyl)phenol; 4-Hydroxy-benzyl alcohol; 5-deoxyribose; 5-Methylthio-D-ribose; glycolaldehyde; Hydroquinone; Sodium; teichuronic acid (GlcA + GalNac, 45 repeating unit).
Boundary reactions, cytosol, both ways: 4,5-dihydroxy-2,3-pentanedione; Produced biomass; Peptidoglycan polymer (n-1 subunits).
Boundary reactions, extracellular space, both ways: 1,5-Diaminopentane; 2-Oxobutanoate; L-dopa; 4-Aminobenzoate; 4-Amino-5-hydroxymethyl-2-methylpyrimidine; 5-Fluorouracil; 5-Methyltetrahydrofolate; 7-Aminoclonazepam; Acetate; Acetaldehyde; N-acetyl-D-glucosamine; (R)-Acetoin; Adenine; Adenosine; Adenosylcobalamin; L-alanine; L-alanyl-L-aspartate; L-alanyl-L-glutamine; L-alanyl-L-glutamate; L-alanylglycine; L-alanyl-L-histidine; L-alanyl-L-leucine; L-alanyl-L-threonine; Allantoin; 7-Amino Nitrozepam; L-arabinose; Arbutin; L-arginine; Arsenobetaine; L-asparagine; L-aspartate; (R)-3-hydroxybutyrate; Biotin; calcium(2+); Cob(I)alamin; Cob(II)alamin; Cadmium; cellobiose; L-cysteinylglycine; Chloramphenicol; Choline; Choline sulfate; Citrate; Chloride; Carbon dioxide; Co2+; L-Carnitine; cytosine; crotonobetaine; Cu2+; L-cysteine; Clonazepam; Gemcitabine; 2,2-Difluorodeoxyuridine; Dopamine; 2-deoxy-D-ribose; Ethanolamine; Ethanol; 5-Fluorocytosine; Fe2+; Fe3+; Ferrichrome; Folate; Formate; D-Fructose; D-Galactose; galactitol; D-Glucosamine; gamma-butyrobetaine; D-glucose; D-gluconate; L-glutamine; L-glutamate; Glycine; Glycyl-L-asparagine; Glycyl-L-aspartate; glycine betaine; Glycerol; Gly-Cys; Glycyl-L-glutamine; Glycyl-L-glutamate; Glycylleucine; Glycyl-L-methionine; Glycylphenylalanine; Glycylproline; Glycyl-L-tyrosine; Guanine; proton; Water; Hydrogen sulfide; Hg2+; L-histidine; Hypoxanthine; L-isoleucine; potassium; Kestose (2 fru, 1 glc inulin-type fructo-oligosaccharide); Kestopentaose (4 fru, 1 glc inulin-type fructo-oligosaccharide); Kestotetraose (3 fru, 1 glc inulin-type fructo-oligosaccharide); L-lactate; Lactose; L-leucine; L-lysine; L-malate; Maltose; Maltohexaose; maltotriose; D-Mannose; D-Methionine; L-methionine; L-methionyl-L-alanine; L-methionine-R-sulfoxide; L-Methionine Sulfoxide; magnesium; Mn2+; D-Mannitol; Menaquinone 7; Menaquinone 8; Sodium; Nicotinate; Nitrosochloramphenicol; Ammonium; NMN; Nitrite; Nitrate; Nitrazepam, Benzalin, Neozepam; O2; Ornithine; Lead; L-phenylalanine; Protoheme; hydrogenphosphate; (R)-Pantothenate; Diphosphate; L-proline; Putrescine; Pyridoxamine; Pyridoxal; Pyridoxine; Pyruvate; Ubiquinone-8; R406; R788 (Fostamatinib); D-ribose; Riboflavin; Salicin; D-glucitol; L-serine; sulfate; Spermidine; Succinate.
Boundary reactions, extracellular space, both ways: Sucrose; 5,6,7,8-Tetrahydrofolate; Thiamin; L-threonine; trimethylamine; Trimethylamine N-oxide; Trehalose; L-tryptophan; Tyramine; L-tyrosine; uracil; Urea; L-valine; Xanthine; Zinc.